Model Exported from COBRA Toolbox (emilpaulitz/PCM): MetaCyc:pentose phosphate pathway (oxidative branch) I
Organism: an organism or community that the file does not name
5 reactions and 5 genes.

- NADP+ + D-Glucose 6-phosphate + 0.00467786 prot_G00352 → NADPH + 3 H+, proton + Glucono-delta-lactone-6-phosphate in the chloroplast. D-glucose-6-phosphate:NADP+ 1-oxidoreductase (EC 1.1.1.49), encoded by ATN13_1G18320.
- H2O, water + Glucono-delta-lactone-6-phosphate + 0.00244328 prot_G01292 → H+, proton + 6-Phospho-D-gluconate in the chloroplast. 6-Phosphogluconolactonase (EC 3.1.1.31), encoded by ATN13_5G31300.
- NADP+ + D-Glucose 6-phosphate + 0.00448341 prot_G00327 → NADPH + 3 H+, proton + Glucono-delta-lactone-6-phosphate in the chloroplast. D-glucose-6-phosphate:NADP+ 1-oxidoreductase (EC 1.1.1.49), encoded by ATN13_1G32600.
- NADP+ + D-Glucose 6-phosphate + 0.00447468 prot_G01395 → NADPH + 3 H+, proton + Glucono-delta-lactone-6-phosphate in the chloroplast. D-glucose-6-phosphate:NADP+ 1-oxidoreductase (EC 1.1.1.49), encoded by ATN13_5G20940.
- NADP+ + D-Glucose 6-phosphate + 0.00436468 prot_G01209 → NADPH + 3 H+, proton + Glucono-delta-lactone-6-phosphate in the chloroplast. D-glucose-6-phosphate:NADP+ 1-oxidoreductase (EC 1.1.1.49), encoded by ATN13_5G36270.

Genes: ATN13_5G31300, ATN13_1G18320, ATN13_1G32600, ATN13_5G20940, ATN13_5G36270